Ether lipid metabolism - Trypanosoma brucei gambiense
KEGG pathway tbg00565
Organism: Trypanosoma brucei gambiense (Eukaryotes > Protists > Euglenozoa > Kinetoplasts)
Projected from a reference pathway through KEGG orthologs, so not all of it need apply to this organism.
Class: Metabolism > Lipid metabolism

[Reactions]
* 1-(1-Alkenyl)-sn-glycero-3-phosphoethanolamine => 1-(1-Alkenyl)-sn-glycero-3-phosphate. 1-(1-Alkenyl)-sn-glycero-3-phosphoethanolamine + H2O <=> 1-(1-Alkenyl)-sn-glycero-3-phosphate + Ethanolamine (R07388, EC 3.1.4.39). Catalysed by lysophospholipase D: TbgDal_XI9890.
* O-1-Alk-1-enyl-2-acyl-sn-glycero-3-phosphoethanolamine <=> 1-Alkenyl-2-acylglycerol. O-1-Alk-1-enyl-2-acyl-sn-glycero-3-phosphoethanolamine + CMP <=> 1-Alkenyl-2-acylglycerol + CDP-ethanolamine (R07384, EC 2.7.8.1). Catalysed by ethanolaminephosphotransferase: TbgDal_X10870.
* 2-Acetyl-1-alkyl-sn-glycero-3-phosphocholine => 1-Organyl-2-lyso-sn-glycero-3-phosphocholine. 2-Acetyl-1-alkyl-sn-glycero-3-phosphocholine + H2O <=> 1-Organyl-2-lyso-sn-glycero-3-phosphocholine + Acetate (R04452, EC 3.1.1.47). Catalysed by platelet-activating factor acetylhydrolase: TbgDal_IX7760.
* 1-Organyl-2-lyso-sn-glycero-3-phosphocholine => 2-Acetyl-1-alkyl-sn-glycero-3-phosphocholine. Acetyl-CoA + 1-Organyl-2-lyso-sn-glycero-3-phosphocholine <=> CoA + 2-Acetyl-1-alkyl-sn-glycero-3-phosphocholine (R03437, EC 2.3.1.67). Catalysed by lysophosphatidylcholine acyltransferase / lyso-PAF acetyltransferase: TbgDal_III3520.
* 1-Organyl-2-lyso-sn-glycero-3-phosphocholine => 1-Radyl-2-acyl-sn-glycero-3-phosphocholine. Acyl-CoA + 1-Organyl-2-lyso-sn-glycero-3-phosphocholine <=> CoA + 1-Radyl-2-acyl-sn-glycero-3-phosphocholine (R03438, EC 2.3.1.23). Catalysed by lysophosphatidylcholine acyltransferase / lyso-PAF acetyltransferase: TbgDal_III3520.
* 2-Acyl-1-alkyl-sn-glycero-3-phosphate => 1-Alkyl-2-acylglycerol. 2-Acyl-1-alkyl-sn-glycero-3-phosphate + H2O <=> 1-Alkyl-2-acylglycerol + Orthophosphate (R04162, EC 3.1.3.4). Catalysed by phospholipid phosphatase: TbgDal_X16830.
* 1-Alkyl-2-acylglycerol => 1-Alkyl-2-acylglycerophosphoethanolamine. CDP-ethanolamine + 1-Alkyl-2-acylglycerol <=> CMP + 1-Alkyl-2-acylglycerophosphoethanolamine (R06364, EC 2.7.8.1). Catalysed by ethanolaminephosphotransferase: TbgDal_X10870.
* 1-Alkyl-2-acylglycerophosphoethanolamine => O-1-Alk-1-enyl-2-acyl-sn-glycero-3-phosphoethanolamine. 1-Alkyl-2-acylglycerophosphoethanolamine + 2 Ferrocytochrome b5 + Oxygen + 2 H+ <=> O-1-Alk-1-enyl-2-acyl-sn-glycero-3-phosphoethanolamine + 2 Ferricytochrome b5 + 2 H2O (R04571, EC 1.14.19.77). Catalysed by plasmanylethanolamine desaturase: TbgDal_X2720.
* Acylglycerone phosphate => O-Alkylglycerone phosphate. Acylglycerone phosphate + Long-chain alcohol <=> O-Alkylglycerone phosphate + Long-chain acid anion (R04311, EC 2.5.1.26). Catalysed by alkyldihydroxyacetonephosphate synthase: TbgDal_VI1150.
